One subsystem of AGORA2 Enterococcus faecium E1552, a genome-scale metabolic model of Enterococcus faecium E1552, version 2.01: 12 reactions and 17 genes.

reaction | equation | compartment | EC | gene rule | PMID
S-adenosylhomocysteine nucleosidase reversible | S-Adenosyl-L-homocysteine + H2O <-> Adenine + S-Ribosyl-L-homocysteine | cytosol | 3.2.2.9 | OI3_RS06050 and OI3_RS06050 | -
S-ribosylhomocysteine cleavage enzyme | S-Ribosyl-L-homocysteine -> 4,5-dihydroxy-2,3-pentanedione + L-homocysteine | cytosol | 4.4.1.21 | OI3_RS05745 | -
Cystathionine Beta-Synthase | L-homocysteine + L-serine -> L-cystathionine + H2O | cytosol | 4.2.1.22 | 1138895.3.5_8.peg or 1138895.3.956_5.peg | -
Cystathionine G-Lyase | L-cystathionine + H2O -> 2-Oxobutanoate + L-cysteine + Ammonium | cytosol | 4.4.1.1 | OI3_RS05750 | -
Cysteine Desulfhydrase | L-cysteine + H2O -> Hydrogen sulfide + Ammonium + Pyruvate | cytosol | 4.4.1.1 | OI3_RS05750 or OI3_RS14690 | -
cysteine synthase | O-Acetyl-L-serine + Hydrogen sulfide -> Acetate + L-cysteine + H+ | cytosol | 2.5.1.47 | 1138895.3.5_8.peg or 1138895.3.956_5.peg | -
cysteine synthase (Thiosulfate) | O-Acetyl-L-serine + Reduced thioredoxin + thiosulfate(2-) <-> Acetate + L-cysteine + H+ + Sulfite + Oxidized thioredoxin | cytosol | 2.5.1.47 | OI3_RS10160 | -
L-methionine-S-oxide reductase, reversible | L-Methionine Sulfoxide + Reduced thioredoxin <-> H2O + L-methionine + Oxidized thioredoxin | cytosol | 1.8.4.13, 1.8.4.14 | OI3_RS12195 or OI3_RS13785 or OI3_RS11050 | -
Methionine Adenosyltransferase | ATP + H2O + L-methionine -> S-Adenosyl-L-methionine + phosphate + Diphosphate | cytosol | 2.5.1.6 | OI3_RS14375 | -
5 methyltetrahydropteroyltriglutamate homocysteine S methyltransferase | 5 Methyltetrahydropteroyltri L glutamate + L-homocysteine -> L-methionine + Tetrahydropteroyltri L glutamate | cytosol | 2.1.1.14 | 1138895.3.229_20.peg | -
Serine acetyltransferase (EC 2.3.1.30) | Acetyl-CoA + L-serine -> O-Acetyl-L-serine + CoA | cytosol | 2.3.1.30 | 1138895.3.12_3.peg or 1138895.3.1736_2.peg or 1138895.3.1757_1.peg | -
L-Serine Ammonia-Lyase Ec:4.3.1.17 | L-serine -> Ammonium + Pyruvate | cytosol | 4.3.1.17 | OI3_RS15645 and OI3_RS15650 | -

Genes: OI3_RS06050, OI3_RS05750, OI3_RS14690, 1138895.3.5_8.peg, 1138895.3.956_5.peg, OI3_RS10160, OI3_RS14375, OI3_RS12195, OI3_RS13785, OI3_RS11050, 1138895.3.229_20.peg, OI3_RS05745, 1138895.3.12_3.peg, 1138895.3.1736_2.peg, 1138895.3.1757_1.peg, OI3_RS15645, OI3_RS15650

Subsystem: Methionine and cysteine metabolism